sucrose degradation V (sucrose alpha-glucosidase) in an organism or community that the file does not name
Subsystem of L_lactis_310 (DriesClose/Validation-PaRMMoSaHN), a genome-scale metabolic model of an organism or community that the file does not name. It holds 11 reactions and 4 genes.

- H2O + Sucrose → D-Glucose + D-Fructose in the cytosol. sucrose glucohydrolase (EC 3.2.1.26, 3.2.1.48), encoded by MAHDIM_03940 or MAHDIM_04270. KEGG R00801, R06087; MetaNetX MNXR104638.
- ATP + D-Fructose → H+ + ADP + D-fructose-1-phosphate in the cytosol. ATP:D-fructose 1-phosphotransferase (EC 2.7.1.3), no gene assigned. KEGG R00866; MetaNetX MNXR100936.
- D-fructose-1-phosphate ⇌ Glycerone-phosphate + D-Glyceraldehyde in the cytosol. D-Fructose 1-phosphate D-glyceraldehyde-3-phosphate-lyase (EC 4.1.2.13, 4.1.2.7), encoded by MAHDIM_11065. KEGG R02568; MetaNetX MNXR99460.
- Glyceraldehyde3-phosphate ⇌ Glycerone-phosphate in the cytosol. D-glyceraldehyde-3-phosphate aldose-ketose-isomerase (EC 5.3.1.1), encoded by MAHDIM_06465. KEGG R01015; MetaNetX MNXR104918.
- D-fructose-1,6-bisphosphate ⇌ Glycerone-phosphate + Glyceraldehyde3-phosphate in the cytosol. D-fructose-1,6-bisphosphate D-glyceraldehyde-3-phosphate-lyase (glycerone-phosphate-forming) (EC 4.1.2.13, 4.1.2.7), encoded by MAHDIM_11065. KEGG R01068; MetaNetX MNXR99459.
- Sedoheptulose 1,7-bisphosphate ⇌ D-Erythrose4-phosphate + Glycerone-phosphate in the cytosol. Sedoheptulose 1,7-bisphosphate D-glyceraldehyde-3-phosphate-lyase (EC 4.1.2.13, 4.1.2.7), encoded by MAHDIM_11065. KEGG R01829; MetaNetX MNXR99461.
- 1,6-di-O-phosphonato-beta-D-fructofuranose ⇌ Glycerone-phosphate + Glyceraldehyde3-phosphate in the cytosol. beta-D-fructose-1,6-bisphosphate D-glyceraldehyde-3-phosphate-lyase (glycerone-phosphate-forming) (EC 4.1.2.13, 4.1.2.7), encoded by MAHDIM_11065.
- ATP + D-Glyceraldehyde → H+ + ADP + Glyceraldehyde3-phosphate in the cytosol. ATP:D-glyceraldehyde 3-phosphotransferase (EC 2.7.1.28), no gene assigned. KEGG R01059; MetaNetX MNXR104940.
- ATP + Volemulose → ADP + Sedoheptulose 1-phosphate in the cytosol. ATP:sedoheptulose 1-phosphotransferase (EC 2.7.1.3), no gene assigned. KEGG R03819; MetaNetX MNXR108451.
- H2O + Sucrose → ALPHA-D-GLUCOSE + FRUCTOSE in the cytosol. sucrose alpha-glucohydrolase (EC 3.2.1.26, 3.2.1.48), encoded by MAHDIM_03940.
- ATP + beta-D-Sedoheptulose → ADP + Sedoheptulose 1-phosphate in the cytosol. ATP:sedoheptulose 1-phosphotransferase (EC 2.7.1.3), no gene assigned.